One subsystem of rk_C_griseus (natJimenez/eukaryo_methods), a genome-scale metabolic model of an organism or community that the file does not name: 10 reactions and 19 genes.
The model file names no subsystems; reactions are grouped by the subsystem or pathway that their identifiers have in BiGG, VMH, KEGG or MetaCyc, so a group may be only a fragment of its pathway.

- Oxygen + myo-Inositol ⇌ H2O + D-Glucuronate in the system. myo-Inositol:oxygen oxidoreductase (EC 1.13.99.1), encoded by EGW01049.1. Included by getKEGGModelForOrganism (using HMMs)
- H2O + UDP-glucuronate ⇌ UDP + D-Glucuronate in the system. UDP-glucuronate glucuronohydrolase (EC 2.4.1.17), encoded by EGW12012.1 or EGW05451.1 or EGW13602.1 or EGW00191.1 or EGW12011.1 or EGW05452.1 or EGW05453.1 or EGW12010.1 or EGW06540.1 or EGV91482.1. Included by getKEGGModelForOrganism (using HMMs)
- H2O + L-Gulono-1,4-lactone ⇌ L-Gulonate in the system. L-Gulono-1,4-lactone lactonohydrolase (EC 3.1.1.17, 3.1.1.25), encoded by EGV95617.1. Included by getKEGGModelForOrganism (using HMMs)
- 2 H2O + NAD+ + D-Glucuronolactone ⇌ NADH + H+ + D-Glucarate in the system. D-Glucuronolactone:NAD+ oxidoreductase (EC 1.2.1.3), encoded by EGW12364.1 or EGV92923.1 or EGW04004.1 or EGV92911.1. Included by getKEGGModelForOrganism (using HMMs)
- Oxygen + L-Gulono-1,4-lactone ⇌ Hydrogen peroxide + L-xylo-Hexulonolactone in the system. L-gulono-1,4-lactone:oxygen 2-oxidoreductase (EC 1.1.3.8), encoded by EGW05786.1. Included by getKEGGModelForOrganism (using HMMs)
- Ascorbate ⇌ L-xylo-Hexulonolactone in the system. MNXR138981 (EC 1.1.3.8), no gene assigned. Included by getKEGGModelForOrganism (using HMMs). Spontaneous reaction
- D-Mannose 1-phosphate + GDP-L-galactose ⇌ GDP-mannose + beta-L-Galactose 1-phosphate in the system. GDP-beta-L-galactose:hexose 1-phosphate guanylyltransferase (EC 2.7.7.69), encoded by EGW06016.1. Included by getKEGGModelForOrganism (using HMMs)
- NAD+ + 2 Ascorbate ⇌ NADH + H+ + 2 Monodehydroascorbate in the system. NADH:monodehydroascorbate oxidoreductase (EC 1.6.5.4), encoded by EGW09592.1. Included by getKEGGModelForOrganism (using HMMs)
- 2 Monodehydroascorbate ⇌ Ascorbate + Dehydroascorbate in the system. MNXR191896 (EC 1.11.1.11), no gene assigned. Included by getKEGGModelForOrganism (using HMMs). Spontaneous reaction
- Ascorbate + 2 Ferricytochrome c → 2 H+ + 2 Ferrocytochrome c + Dehydroascorbate in the system. MNXR152478 (EC 1.3.2.3), no gene assigned. Included by getKEGGModelForOrganism (using HMMs). Spontaneous reaction

Genes: EGW09592.1, EGW01049.1, EGV95617.1, EGW12364.1, EGV92923.1, EGW04004.1, EGV92911.1, EGW05786.1, EGW06016.1, EGW12012.1, EGW05451.1, EGW13602.1, EGW00191.1, EGW12011.1, EGW05452.1, EGW05453.1, EGW12010.1, EGW06540.1, EGV91482.1

Subsystem: Ascorbate and aldarate metabolism